Pseudomonas_aeruginosa_RSW1_SEED_model (liaochen1988/Source_code_for_Pseudomonas_Metabolomics_Paper): Benzoate degradation
Organism: Pseudomonas aeruginosa
10 reactions and 14 genes.
The model file names no subsystems; reactions are grouped by the subsystem or pathway that their identifiers have in BiGG, VMH, KEGG or MetaCyc, so a group may be only a fragment of its pathway.

1. (S)-3-Hydroxybutanoyl-CoA:NADP+ oxidoreductase, EC 1.1.1.157
   NADP + (S)-3-Hydroxybutyryl-CoA <=> NADPH + H+ + Acetoacetyl-CoA  (cytosol_0)
   Genes: fig|287.6644.peg.4110 or fig|287.6644.peg.4110

2. benzoate 1,2-dioxygenase, EC 1.14.12.10
   NADH + O2 + H+ + Benzoate => NAD + cis-1,2-dihydroxybenzoate  (cytosol_0)
   Genes: fig|287.6644.peg.3019 or (fig|287.6644.peg.3018 or fig|287.6644.peg.3024)

3. 1R 6S 1 6 dihydroxycyclohexa 2 4 diene 1 carboxylate NAD oxidoreductase decarboxylating, EC 1.3.1.25
   NAD + cis-1,2-dihydroxybenzoate => NADH + CO2 + Catechol  (cytosol_0)
   Genes: fig|287.6644.peg.3021

4. Catechol:oxygen 1,2-oxidoreductase(decyclizing), EC 1.13.11.1
   O2 + Catechol => 2 H+ + cis,cis-Muconate  (cytosol_0)
   Genes: fig|287.6644.peg.3030 or fig|287.6644.peg.3030

5. Protocatechuate:oxygen 3,4-oxidoreductase (decyclizing), EC 1.13.11.3
   O2 + Protocatechuate => 2 H+ + 3-Carboxy-cis,cis-muconate  (cytosol_0)
   Genes: fig|287.6644.peg.169 or fig|287.6644.peg.168

6. 2-Carboxy-2,5-dihydro-5-oxofuran-2-acetate lyase (decyclizing), EC 5.5.1.2
   4-Carboxymuconolactone <=> H+ + 3-Carboxy-cis,cis-muconate  (cytosol_0)
   Genes: fig|287.6644.peg.253

7. rxn03871, EC 3.1.2.-
   H2O + 2-Oxocyclohexane-1-carbonyl-CoA <=> 2 H+ + Pimeloyl-CoA  (cytosol_0)
   Genes: fig|287.6644.peg.1453

8. 4-Carboxymuconolactone carboxy-lyase, EC 4.1.1.44
   H+ + 4-Carboxymuconolactone => CO2 + 3-oxoadipate-enol-lactone  (cytosol_0)
   Genes: fig|287.6644.peg.5365 or fig|287.6644.peg.255

9. 4-Carboxymethylbut-3-en-4-olide enol-lactonohydrolase, EC 3.1.1.24
   H2O + 3-oxoadipate-enol-lactone => H+ + 3-Oxoadipate  (cytosol_0)
   Genes: fig|287.6644.peg.254 or fig|287.6644.peg.549

10. rxn03898, EC 1.14.12.10
   NADPH + O2 + H+ + Benzoate => NADP + cis-1,2-dihydroxybenzoate  (cytosol_0)
   Genes: fig|287.6644.peg.3019 or (fig|287.6644.peg.3018 or fig|287.6644.peg.3024)